oleate biosynthesis II (animals and fungi) in an organism or community that the file does not name
Subsystem of Leptolyngbya_sp.O-77 (paromita98/RECONSTRUCTION-OF-GENOME-SCALE-METABOLIC-MODEL), a genome-scale metabolic model of an organism or community that the file does not name. It holds 15 reactions and 2 genes.

1. Palmitoyl-CoA hydrolase (rxn00943_c0), EC 3.1.2.2
   H2O + Palmitoyl-CoA -> H+ + CoA + Palmitate  (cytosol)

2. MGDG specific palmitate delta-7 desaturase  [SP:A8J015_CHLRE] (rxn06134_c0), EC 1.14.19.1
   2 H+ + O2 + strcoa + 2 Ferrocytochrome b5 -> 2 H2O + Oleoyl-CoA + 2 Ferricytochrome b5  (cytosol)
   Genes: NZ_AP017367_1_3617362_3618093 or NZ_AP017367_1_4100276_4099557

3. Oleoyl-CoA hydrolase (rxn11711_c0), EC 3.1.2.2
   H2O + Oleoyl-CoA -> H+ + CoA + Oleate  (cytosol)

4. decanoyl-CoA hydrolase (rxn08439_c0), EC 3.1.2.2
   H2O + Decanoyl-CoA -> H+ + CoA + Decanoate  (cytosol)

5. lauroyl-CoA hydrolase (rxn08440_c0), EC 3.1.2.2
   H2O + Lauroyl-CoA -> H+ + CoA + ddca  (cytosol)

6. myristoyl-CoA hydrolase (rxn08441_c0), EC 3.1.2.2
   H2O + Myristoyl-CoA -> H+ + CoA + Myristic acid  (cytosol)

7. Stearoyl-CoA hydrolase (rxn08444_c0), EC 3.1.2.2
   H2O + strcoa -> H+ + CoA + ocdca  (cytosol)

8. Icosanoyl-CoA hydrolase (rxn11710_c0), EC 3.1.2.2
   H2O + Icosanoyl-CoA -> 2 H+ + CoA + Arachidic acid  (cytosol)

9. Linoleoyl-CoA hydrolase (rxn11712_c0), EC 3.1.2.2
   H2O + Linoleoyl-CoA -> 2 H+ + CoA + Linoleate  (cytosol)

10. rxn11713 (rxn11713_c0), EC 3.1.2.2
   H2O + alpha-Linolenoyl-CoA -> 2 H+ + CoA + Linolenate  (cytosol)

11. rxn11714 (rxn11714_c0), EC 3.1.2.2
   H2O + (5Z,8Z,11Z,14Z,17Z)-Icosapentaenoyl-CoA -> 2 H+ + CoA + Eicosapentaenoic acid  (cytosol)

12. rxn11715 (rxn11715_c0), EC 3.1.2.2
   H2O + (4Z,7Z,10Z,13Z,16Z,19Z)-Docosahexaenoyl-CoA -> 2 H+ + CoA + Docosahexaenoic acid  (cytosol)

13. rxn11716 (rxn11716_c0), EC 3.1.2.2
   H2O + gamma-Linolenoyl-CoA -> 2 H+ + CoA + Gamolenic acid  (cytosol)

14. rxn11717 (rxn11717_c0), EC 3.1.2.2
   H2O + 8,11,14-Icosatrienoyl-CoA -> 2 H+ + CoA + 8,11,14-Icosatrienoate  (cytosol)

15. rxn11718 (rxn11718_c0), EC 3.1.2.2
   H2O + Arachidonyl-CoA -> 2 H+ + CoA + Arachidonate  (cytosol)

Genes: NZ_AP017367_1_3617362_3618093, NZ_AP017367_1_4100276_4099557